# De Novo Triacylglycerol Biosynthesis TG(14:0/20:3(8Z,11Z,14Z)/20:3(8Z,11Z,14Z)) (SMP0072996, PW074012)

Organism: Bos taurus
Category: Metabolic

## Description
A triglyceride (TG, triacylglycerol, TAG, or triacylglyceride) is an ester derived from glycerol and three fatty acids. Triglycerides are the main constituents of body fat in humans and other animals, as well as vegetable fat. They are also present in the blood to enable the bidirectional transference of adipose fat and blood glucose from the liver, and are a major component of human skin oils (Wikipedia). De novo biosynthesis of triglycerides is also known as the phosphatidic acid pathway, and it is mainly associated with the liver and adipose tissue. All membrane-localized enzymes are coloured dark green in the image. First, dihydroxyacetone phosphate (or glycerone phosphate) from glycolysis is used by the cytosolic enzyme glycerol-3-phosphate dehydrogenase [NAD(+)] to synthesize sn-glycerol 3-phosphate. Second, the mitochondrial outer membrane enzyme glycerol-3-phosphate acyltransferase esterifies an acyl-group to the sn-1 position of sn-glycerol 3-phosphate to form 1-acyl-sn-glycerol 3-phosphate (lysophosphatidic acid or LPA). The next three steps are localized to the endoplasmic reticulum membrane. The enzyme 1-acyl-sn-glycerol-3-phosphate acyltransferase converts LPA into phosphatidic acid (1,2-diacyl-sn-glycerol 3-phosphate) by esterifying an acyl-group to the sn-2 position of the glycerol backbone. Next, magnesium-dependent phosphatidate phosphatase catalyzes the conversion of phosphatidic acid into diacylglycerol. Last, the enzyme diacylglycerol O-acyltransferase synthesizes triacylglycerol from diacylglycerol and a fatty acyl-CoA.

## Reactions and transport
1. NADH + Dihydroxyacetone phosphate + Hydrogen Ion => NAD + Glycerol 3-phosphate; enzyme: Glycerol-3-phosphate dehydrogenase [NAD(+)], cytoplasmic (GPD1)
2. Tetradecanoyl-CoA + Glycerol 3-phosphate => Coenzyme A + LPA(14:0/0:0); enzyme: Dihydroxyacetone phosphate acyltransferase (GNPAT)
3. Transport: LPA(14:0/0:0) [Mitochondrial Outer Membrane] => LPA(14:0/0:0) [Endoplasmic Reticulum Membrane]
4. Dihomo-gamma-Linolenoyl-CoA + LPA(14:0/0:0) => Coenzyme A + PA(14:0/20:3(8Z,11Z,14Z)); enzyme: 1-acyl-sn-glycerol-3-phosphate acyltransferase alpha (AGPAT1)
5. Water + PA(14:0/20:3(8Z,11Z,14Z)) => DG(14:0/20:3(8Z,11Z,14Z)/0:0) + Phosphate; enzyme: Lipin 1 (LPIN1)
6. DG(14:0/20:3(8Z,11Z,14Z)/0:0) + Dihomo-gamma-Linolenoyl-CoA => Coenzyme A + TG(14:0/20:3(8Z,11Z,14Z)/20:3(8Z,11Z,14Z)); enzyme: Diacylglycerol O-acyltransferase 1 (DGAT1)

## Linked pathways
Glycolysis via Dihydroxyacetone phosphate

## Proteins
Glycerol-3-phosphate dehydrogenase [NAD(+)], cytoplasmic (GPD1, Q5EA88); Dihydroxyacetone phosphate acyltransferase (GNPAT, A4IF87); Lipin 1 (LPIN1, E1BPE8); Diacylglycerol O-acyltransferase 1 (DGAT1, Q8MK44); 1-acyl-sn-glycerol-3-phosphate acyltransferase alpha (AGPAT1, Q95JH2)

## Metabolites
Coenzyme A; DG(14:0/20:3(8Z,11Z,14Z)/0:0); Dihomo-gamma-Linolenoyl-CoA; Dihydroxyacetone phosphate; Glycerol 3-phosphate; Hydrogen Ion; LPA(14:0/0:0); NAD; NADH; PA(14:0/20:3(8Z,11Z,14Z)); Phosphate; TG(14:0/20:3(8Z,11Z,14Z)/20:3(8Z,11Z,14Z)); Tetradecanoyl-CoA; Water